One subsystem of AGORA 1.03 Fusobacterium necrophorum D12, a genome-scale metabolic model of Fusobacterium necrophorum D12: 137 reactions and 105 genes.

- 1,5-Diaminopentane [cytosol] → 1,5-Diaminopentane [extracellular space]. 1,5-Diaminopentane (cadaverine) export, no gene assigned.
- 4-Aminobutanoate [extracellular space] + proton [extracellular space] ⇌ 4-Aminobutanoate [cytosol] + proton [cytosol]. Transport of 4-Aminobutyrate  via Proton Symport, Reversible, no gene assigned.
- acetoacetate [extracellular space] + proton [extracellular space] ⇌ acetoacetate [cytosol] + proton [cytosol]. Acetoacetate Transport via Proton Symport, encoded by 556263.3.peg.47.
- acetaldehyde [extracellular space] ⇌ acetaldehyde [cytosol]. Acetaldehyde Reversible Transport, no gene assigned.
- N-acetyl-D-glucosamine [extracellular space] + Phosphoenolpyruvate [cytosol] → N-acetyl-D-glucosamine 6-phosphate(2-) [cytosol] + pyruvate [cytosol]. N-Acetyl-D-glucosamine transport via PEP:Pyr PTS, encoded by 556263.3.peg.1451 and 556263.3.peg.1452 and 556263.3.peg.1633 and 556263.3.peg.787.
- proton [extracellular space] + pyruvate [extracellular space] ⇌ proton [cytosol] + pyruvate [cytosol]. Transport of Pyruvate Reversible via Proton Symport, no gene assigned.
- acetate [extracellular space] + proton [extracellular space] ⇌ acetate [cytosol] + proton [cytosol]. Acetate Reversible Transport via Proton Symport, no gene assigned.
- Adenosine [extracellular space] + proton [extracellular space] ⇌ Adenosine [cytosol] + proton [cytosol]. Adenosine Transport Cnt3, encoded by 556263.3.peg.396.
- Adenosylcobalamin [extracellular space] + ATP [cytosol] + Water [cytosol] → Adenosylcobalamin [cytosol] + ADP [cytosol] + proton [cytosol] + hydrogenphosphate [cytosol]. Adenosylcobalamin transport via ABC system, encoded by 556263.3.peg.441 and 556263.3.peg.442 and 556263.3.peg.443.
- L-alanyl-L-aspartate [extracellular space] + ATP [cytosol] + Water [cytosol] → ADP [cytosol] + L-alanyl-L-aspartate [cytosol] + proton [cytosol] + hydrogenphosphate [cytosol]. L-alanyl-L-aspartate transport via ABC system, encoded by (556263.3.peg.109 and 556263.3.peg.111) or (556263.3.peg.1101 and 556263.3.peg.224) or 556263.3.peg.1564 or 556263.3.peg.1756 or 556263.3.peg.1825 or 556263.3.peg.675 or (556263.3.peg.77 and 556263.3.peg.793 and 556263.3.peg.81 and 556263.3.peg.968) or 556263.3.peg.79 or (556263.3.peg.874 and 556263.3.peg.875 and 556263.3.peg.878).
- L-alanyl-L-glutamine [extracellular space] + ATP [cytosol] + Water [cytosol] → ADP [cytosol] + L-alanyl-L-glutamine [cytosol] + proton [cytosol] + hydrogenphosphate [cytosol]. L-alanyl-L-glutamine transport via ABC system, encoded by (556263.3.peg.109 and 556263.3.peg.111) or (556263.3.peg.1101 and 556263.3.peg.224) or 556263.3.peg.1564 or 556263.3.peg.1756 or 556263.3.peg.1825 or 556263.3.peg.675 or (556263.3.peg.77 and 556263.3.peg.793 and 556263.3.peg.81 and 556263.3.peg.968) or 556263.3.peg.79 or (556263.3.peg.874 and 556263.3.peg.875 and 556263.3.peg.878).
- L-alanyl-L-glutamate [extracellular space] + ATP [cytosol] + Water [cytosol] → ADP [cytosol] + L-alanyl-L-glutamate [cytosol] + proton [cytosol] + hydrogenphosphate [cytosol]. L-alanyl-L-glutamate transport via ABC system, encoded by (556263.3.peg.109 and 556263.3.peg.111) or (556263.3.peg.1101 and 556263.3.peg.224) or 556263.3.peg.1564 or 556263.3.peg.1756 or 556263.3.peg.1825 or 556263.3.peg.675 or (556263.3.peg.77 and 556263.3.peg.793 and 556263.3.peg.81 and 556263.3.peg.968) or 556263.3.peg.79 or (556263.3.peg.874 and 556263.3.peg.875 and 556263.3.peg.878).
- L-alanylglycine [extracellular space] + ATP [cytosol] + Water [cytosol] → ADP [cytosol] + L-alanylglycine [cytosol] + proton [cytosol] + hydrogenphosphate [cytosol]. L-alanylglycine transport via ABC system, encoded by (556263.3.peg.109 and 556263.3.peg.111) or (556263.3.peg.1101 and 556263.3.peg.224) or 556263.3.peg.1564 or 556263.3.peg.1756 or 556263.3.peg.1825 or 556263.3.peg.675 or (556263.3.peg.77 and 556263.3.peg.793 and 556263.3.peg.81 and 556263.3.peg.968) or 556263.3.peg.79 or (556263.3.peg.874 and 556263.3.peg.875 and 556263.3.peg.878).
- L-alanyl-L-histidine [extracellular space] + ATP [cytosol] + Water [cytosol] → ADP [cytosol] + L-alanyl-L-histidine [cytosol] + proton [cytosol] + hydrogenphosphate [cytosol]. L-alanyl-L-histidine transport via ABC system, encoded by (556263.3.peg.109 and 556263.3.peg.111) or (556263.3.peg.1101 and 556263.3.peg.224) or 556263.3.peg.1564 or 556263.3.peg.1756 or 556263.3.peg.1825 or 556263.3.peg.675 or (556263.3.peg.77 and 556263.3.peg.793 and 556263.3.peg.81 and 556263.3.peg.968) or 556263.3.peg.79 or (556263.3.peg.874 and 556263.3.peg.875 and 556263.3.peg.878).
- L-alanyl-L-leucine [extracellular space] + ATP [cytosol] + Water [cytosol] → ADP [cytosol] + L-alanyl-L-leucine [cytosol] + proton [cytosol] + hydrogenphosphate [cytosol]. L-alanyl-L-leucine transport via ABC system, encoded by (556263.3.peg.109 and 556263.3.peg.111) or (556263.3.peg.1101 and 556263.3.peg.224) or 556263.3.peg.1564 or 556263.3.peg.1756 or 556263.3.peg.1825 or 556263.3.peg.675 or (556263.3.peg.77 and 556263.3.peg.793 and 556263.3.peg.81 and 556263.3.peg.968) or 556263.3.peg.79 or (556263.3.peg.874 and 556263.3.peg.875 and 556263.3.peg.878).
- L-alanyl-L-threonine [extracellular space] + ATP [cytosol] + Water [cytosol] → ADP [cytosol] + L-alanyl-L-threonine [cytosol] + proton [cytosol] + hydrogenphosphate [cytosol]. L-alanyl-L-threonine transport via ABC system, encoded by (556263.3.peg.109 and 556263.3.peg.111) or (556263.3.peg.1101 and 556263.3.peg.224) or 556263.3.peg.1564 or 556263.3.peg.1756 or 556263.3.peg.1825 or 556263.3.peg.675 or (556263.3.peg.77 and 556263.3.peg.793 and 556263.3.peg.81 and 556263.3.peg.968) or 556263.3.peg.79 or (556263.3.peg.874 and 556263.3.peg.875 and 556263.3.peg.878).
- L-alanine [extracellular space] + proton [extracellular space] ⇌ L-alanine [cytosol] + proton [cytosol]. L-Alanine Reversible Transport via Proton Symport, no gene assigned.
- Allantoin [extracellular space] + proton [extracellular space] ⇌ Allantoin [cytosol] + proton [cytosol]. Allatoin transport in via proton symport, encoded by 556263.3.peg.349.
- L-argininium(1+) [extracellular space] + proton [extracellular space] → L-argininium(1+) [cytosol] + proton [cytosol]. L arginine transport in via proton symport, no gene assigned.
- L-argininium(1+) [extracellular space] + Ornithine [cytosol] ⇌ L-argininium(1+) [cytosol] + Ornithine [extracellular space]. Y+Lat2 Utilized Transport, encoded by 556263.3.peg.1481 or 556263.3.peg.1966.
- Arsenobetaine [extracellular space] + ATP [cytosol] + Water [cytosol] → ADP [cytosol] + Arsenobetaine [cytosol] + proton [cytosol] + hydrogenphosphate [cytosol]. arsenobetaine transport in via ABC system, encoded by 556263.3.peg.103 and 556263.3.peg.104 and 556263.3.peg.105 and 556263.3.peg.106.
- L-asparagine [extracellular space] + proton [extracellular space] ⇌ L-asparagine [cytosol] + proton [cytosol]. L-asparagine reversible transport via proton symport, no gene assigned.
- L-aspartate(1-) [extracellular space] + proton [extracellular space] ⇌ L-aspartate(1-) [cytosol] + proton [cytosol]. L-aspartate reversible transport via proton symport, no gene assigned.
- (R)-3-hydroxybutyrate [extracellular space] ⇌ (R)-3-hydroxybutyrate [cytosol]. Transport of (R)-3-hydroxybutanoate [extraorganism-cytosol](passive), encoded by 556263.3.peg.1225 or 556263.3.peg.1233 or 556263.3.peg.751.
- ATP [cytosol] + Biotin [extracellular space] + Water [cytosol] → ADP [cytosol] + Biotin [cytosol] + proton [cytosol] + hydrogenphosphate [cytosol]. Biotin transport via ABC system, no gene assigned.
- butanol [extracellular space] + proton [extracellular space] ⇌ butanol [cytosol] + proton [cytosol]. Butanol transport via proton symport, reversible, no gene assigned.
- butyrate [extracellular space] + proton [extracellular space] ⇌ butyrate [cytosol] + proton [cytosol]. Butyrate Transport via Proton Symport, Reversible, encoded by 556263.3.peg.47.
- ATP [cytosol] + calcium(2+) [extracellular space] + Water [cytosol] → ADP [cytosol] + calcium(2+) [cytosol] + proton [cytosol] + hydrogenphosphate [cytosol]. calcium transport via ABC system (EC 3.6.3, 3.6.3.8), no gene assigned.
- ATP [cytosol] + Cob(I)alamin [extracellular space] + Water [cytosol] → ADP [cytosol] + Cob(I)alamin [cytosol] + proton [cytosol] + hydrogenphosphate [cytosol]. Cob(1)alamin transport via ABC system (EC 3.6.3.33), encoded by 556263.3.peg.441 and 556263.3.peg.442 and 556263.3.peg.443.
- ATP [cytosol] + Cob(II)alamin [extracellular space] + Water [cytosol] → ADP [cytosol] + Cob(II)alamin [cytosol] + proton [cytosol] + hydrogenphosphate [cytosol]. Cob(II)alamin transport via ABC system, encoded by 556263.3.peg.441 and 556263.3.peg.442 and 556263.3.peg.443.
- ATP [cytosol] + Cadmium [cytosol] + Water [cytosol] → ADP [cytosol] + Cadmium [extracellular space] + proton [cytosol] + hydrogenphosphate [cytosol]. cadmium transport out via ABC system (EC 3.6.3.3, 3.6.3.46), encoded by (556263.3.peg.46 and 556263.3.peg.833) or 556263.3.peg.538.
- ATP [cytosol] + L-cysteinylglycine [extracellular space] + Water [cytosol] → ADP [cytosol] + L-cysteinylglycine [cytosol] + proton [cytosol] + hydrogenphosphate [cytosol]. L-cysteinylglycine transport via ABC system, encoded by (556263.3.peg.109 and 556263.3.peg.111) or (556263.3.peg.1101 and 556263.3.peg.224) or 556263.3.peg.1564 or 556263.3.peg.1756 or 556263.3.peg.1825 or 556263.3.peg.675 or (556263.3.peg.77 and 556263.3.peg.793 and 556263.3.peg.81 and 556263.3.peg.968) or 556263.3.peg.79 or (556263.3.peg.874 and 556263.3.peg.875 and 556263.3.peg.878).
- carbon dioxide [extracellular space] ⇌ carbon dioxide [cytosol]. CO2 Transporter via Diffusion, no gene assigned.
- Co2+ [cytosol] ⇌ Co2+ [extracellular space]. cobalt transport in/out via permease (no H+), encoded by 556263.3.peg.247.
- chromate [cytosol] + proton [extracellular space] ⇌ chromate [extracellular space] + proton [cytosol]. chromate transport out via proton antiport, encoded by 556263.3.peg.1477 and 556263.3.peg.1478.
- cytosine [extracellular space] + proton [extracellular space] ⇌ cytosine [cytosol] + proton [cytosol]. cytosine transport inout via proton symporter, encoded by 556263.3.peg.349.
- ATP [cytosol] + crotonobetaine [extracellular space] + Water [cytosol] → ADP [cytosol] + crotonobetaine [cytosol] + proton [cytosol] + hydrogenphosphate [cytosol]. Crotono-betaine ABC transport, encoded by 556263.3.peg.103 and 556263.3.peg.104 and 556263.3.peg.105 and 556263.3.peg.106.
- L-cysteine [extracellular space] + proton [extracellular space] ⇌ L-cysteine [cytosol] + proton [cytosol]. L-cysteine reversible transport via proton symport, no gene assigned.
- Cytidine [extracellular space] + proton [extracellular space] ⇌ Cytidine [cytosol] + proton [cytosol]. Cytidine Transport in via Proton Symport, Reversible, encoded by 556263.3.peg.396.
- 2-deoxyadenosine [extracellular space] + proton [extracellular space] ⇌ 2-deoxyadenosine [cytosol] + proton [cytosol]. deoxyadenosine transport in via proton symport reversible, encoded by 556263.3.peg.396.
- meso-2,6-Diaminoheptanedioate [extracellular space] + ATP [cytosol] + Water [cytosol] → meso-2,6-Diaminoheptanedioate [cytosol] + ADP [cytosol] + proton [cytosol] + hydrogenphosphate [cytosol]. M-diaminopimelic acid ABC transport, no gene assigned.
- Deoxycytidine [extracellular space] + proton [extracellular space] ⇌ Deoxycytidine [cytosol] + proton [cytosol]. deoxycytidine transport in via proton symport reversible, encoded by 556263.3.peg.396.
- Deoxyguanosine [extracellular space] + proton [extracellular space] → Deoxyguanosine [cytosol] + proton [cytosol]. deoxyguanosine transport in via proton symport, encoded by 556263.3.peg.396.
- Deoxyinosine [extracellular space] + proton [extracellular space] → Deoxyinosine [cytosol] + proton [cytosol]. deoxyinosine transport in via proton symport, encoded by 556263.3.peg.396.
- ATP [cytosol] + 2-deoxy-D-ribose [extracellular space] + Water [cytosol] → ADP [cytosol] + 2-deoxy-D-ribose [cytosol] + proton [cytosol] + hydrogenphosphate [cytosol]. Deoxyribose transport via ABC system, encoded by 556263.3.peg.267.
- Deoxyuridine [extracellular space] + proton [extracellular space] → Deoxyuridine [cytosol] + proton [cytosol]. deoxyuridine transport in via proton symport, encoded by 556263.3.peg.396.
- proton [extracellular space] + (R)-lactate [extracellular space] ⇌ proton [cytosol] + (R)-lactate [cytosol]. D-Lactate Transport via Proton Symport, no gene assigned.
- ethanol [extracellular space] ⇌ ethanol [cytosol]. Ethanol Reversible Transport, no gene assigned.
- ATP [cytosol] + Fe2+ [extracellular space] + Water [cytosol] → ADP [cytosol] + Fe2+ [cytosol] + proton [cytosol] + hydrogenphosphate [cytosol]. iron (II) transport via ABC system, no gene assigned.
- ATP [cytosol] + Fe3+ [extracellular space] + Water [cytosol] → ADP [cytosol] + Fe3+ [cytosol] + proton [cytosol] + hydrogenphosphate [cytosol]. iron (III) transport via ABC system (EC 3.6.3.30), no gene assigned.
- ATP [cytosol] + 2 Citrate [extracellular space] + Fe3+ [extracellular space] + Water [cytosol] → ADP [cytosol] + 2 Citrate [cytosol] + Fe3+ [cytosol] + proton [cytosol] + hydrogenphosphate [cytosol]. iron (III) dicitrate transport via ABC system, encoded by (556263.3.peg.1356 and 556263.3.peg.1357) or 556263.3.peg.2069.
- Formate [extracellular space] + proton [extracellular space] ⇌ Formate [cytosol] + proton [cytosol]. formate transport in via proton symport, no gene assigned.
- D-Fructose [extracellular space] + Phosphoenolpyruvate [cytosol] → D-Fructose 1-phosphate [cytosol] + pyruvate [cytosol]. D-fructose transport via PEP:Pyr PTS, encoded by 556263.3.peg.1132 and 556263.3.peg.1451 and 556263.3.peg.1452 and 556263.3.peg.1633.
- galactitol [extracellular space] + Phosphoenolpyruvate [cytosol] → Galactitol 1-phosphate [cytosol] + pyruvate [cytosol]. Galactitol transport via PEP:Pyr PTS, encoded by 556263.3.peg.1451 and 556263.3.peg.1452 and 556263.3.peg.1530 and 556263.3.peg.1531 and 556263.3.peg.1633.
- ATP [cytosol] + D-Galactose [extracellular space] + Water [cytosol] → ADP [cytosol] + D-Galactose [cytosol] + proton [cytosol] + hydrogenphosphate [cytosol]. D-galactose transport via ABC system (EC 3.6.3.17), encoded by 556263.3.peg.4 and 556263.3.peg.5 and 556263.3.peg.6.
- ATP [cytosol] + gamma-butyrobetaine [extracellular space] + Water [cytosol] → ADP [cytosol] + gamma-butyrobetaine [cytosol] + proton [cytosol] + hydrogenphosphate [cytosol]. gbbtn[c] ABC transport, encoded by 556263.3.peg.103 and 556263.3.peg.104 and 556263.3.peg.105 and 556263.3.peg.106.
- glycolaldehyde [extracellular space] ⇌ glycolaldehyde [cytosol]. Glycoaldehydye reversible transport, no gene assigned.
- D-glucose [extracellular space] + Phosphoenolpyruvate [cytosol] → D-Glucose 6-phosphate [cytosol] + pyruvate [cytosol]. D-glucose transport via PEP:Pyr PTS, encoded by 556263.3.peg.1107 or (556263.3.peg.1107 and 556263.3.peg.1451 and 556263.3.peg.1452) or (556263.3.peg.1107 and 556263.3.peg.1451 and 556263.3.peg.1452 and 556263.3.peg.1633 and 556263.3.peg.1922 and 556263.3.peg.1923) or (556263.3.peg.1451 and 556263.3.peg.1452 and 556263.3.peg.1922 and 556263.3.peg.1923) or (556263.3.peg.1451 and 556263.3.peg.1452 and 556263.3.peg.1922 and 556263.3.peg.1923) or 556263.3.peg.1463 or 556263.3.peg.1511.
- ATP [cytosol] + L-glutamine [extracellular space] + Water [cytosol] → ADP [cytosol] + L-glutamine [cytosol] + proton [cytosol] + hydrogenphosphate [cytosol]. L-glutamine transport via ABC system (EC 3.6.3.21), encoded by 556263.3.peg.298.
- L-glutamine [extracellular space] + Sodium [extracellular space] → L-glutamine [cytosol] + Sodium [cytosol]. Transport of L-Glutamine  via Sodium Symport, Reversible, encoded by 556263.3.peg.385.
- Glutarate [extracellular space] + proton [extracellular space] ⇌ Glutarate [cytosol] + proton [cytosol]. Glutarate transport via proton symport, reversible, no gene assigned.
- L-glutamate(1-) [extracellular space] + proton [extracellular space] ⇌ L-glutamate(1-) [cytosol] + proton [cytosol]. L-glutamate transport via proton symport, reversible, encoded by 556263.3.peg.1382 or 556263.3.peg.1447 or 556263.3.peg.1808.
- ATP [cytosol] + Glycyl-L-asparagine [extracellular space] + Water [cytosol] → ADP [cytosol] + Glycyl-L-asparagine [cytosol] + proton [cytosol] + hydrogenphosphate [cytosol]. Glycyl-L-asparagine transport via ABC system, encoded by (556263.3.peg.109 and 556263.3.peg.111) or (556263.3.peg.1101 and 556263.3.peg.224) or 556263.3.peg.1564 or 556263.3.peg.1756 or 556263.3.peg.1825 or 556263.3.peg.675 or (556263.3.peg.77 and 556263.3.peg.793 and 556263.3.peg.81 and 556263.3.peg.968) or 556263.3.peg.79 or (556263.3.peg.874 and 556263.3.peg.875 and 556263.3.peg.878).
- ATP [cytosol] + Glycyl-L-aspartate [extracellular space] + Water [cytosol] → ADP [cytosol] + Glycyl-L-aspartate [cytosol] + proton [cytosol] + hydrogenphosphate [cytosol]. Glycyl-L-aspartate transport via ABC system, encoded by (556263.3.peg.109 and 556263.3.peg.111) or (556263.3.peg.1101 and 556263.3.peg.224) or 556263.3.peg.1564 or 556263.3.peg.1756 or 556263.3.peg.1825 or 556263.3.peg.675 or (556263.3.peg.77 and 556263.3.peg.793 and 556263.3.peg.81 and 556263.3.peg.968) or 556263.3.peg.79 or (556263.3.peg.874 and 556263.3.peg.875 and 556263.3.peg.878).
- ATP [cytosol] + glycine betaine [extracellular space] + Water [cytosol] → ADP [cytosol] + glycine betaine [cytosol] + proton [cytosol] + hydrogenphosphate [cytosol]. Glycine betaine transport via ABC system, encoded by (556263.3.peg.103 and 556263.3.peg.104 and 556263.3.peg.105 and 556263.3.peg.106) or (556263.3.peg.930 and 556263.3.peg.931).
- ATP [cytosol] + Gly-Cys [extracellular space] + Water [cytosol] → ADP [cytosol] + Gly-Cys [cytosol] + proton [cytosol] + hydrogenphosphate [cytosol]. Gly-Cys ABC transporter, encoded by (556263.3.peg.109 and 556263.3.peg.111) or (556263.3.peg.1101 and 556263.3.peg.224) or 556263.3.peg.1564 or 556263.3.peg.1756 or 556263.3.peg.1825 or 556263.3.peg.675 or (556263.3.peg.77 and 556263.3.peg.793 and 556263.3.peg.81 and 556263.3.peg.968) or 556263.3.peg.79 or (556263.3.peg.874 and 556263.3.peg.875 and 556263.3.peg.878).
- Glycerol [cytosol] ⇌ Glycerol [extracellular space]. Glycerol Transport via Channel, encoded by 556263.3.peg.1208.
- ATP [cytosol] + Glycyl-L-glutamine [extracellular space] + Water [cytosol] → ADP [cytosol] + Glycyl-L-glutamine [cytosol] + proton [cytosol] + hydrogenphosphate [cytosol]. Glycyl-L-glutamine transport via ABC system, encoded by (556263.3.peg.109 and 556263.3.peg.111) or (556263.3.peg.1101 and 556263.3.peg.224) or 556263.3.peg.1564 or 556263.3.peg.1756 or 556263.3.peg.1825 or 556263.3.peg.675 or (556263.3.peg.77 and 556263.3.peg.793 and 556263.3.peg.81 and 556263.3.peg.968) or 556263.3.peg.79 or (556263.3.peg.874 and 556263.3.peg.875 and 556263.3.peg.878).
- ATP [cytosol] + Glycyl-L-glutamate [extracellular space] + Water [cytosol] → ADP [cytosol] + Glycyl-L-glutamate [cytosol] + proton [cytosol] + hydrogenphosphate [cytosol]. Glycyl-L-glutamate transport via ABC system, encoded by (556263.3.peg.109 and 556263.3.peg.111) or (556263.3.peg.1101 and 556263.3.peg.224) or 556263.3.peg.1564 or 556263.3.peg.1756 or 556263.3.peg.1825 or 556263.3.peg.675 or (556263.3.peg.77 and 556263.3.peg.793 and 556263.3.peg.81 and 556263.3.peg.968) or 556263.3.peg.79 or (556263.3.peg.874 and 556263.3.peg.875 and 556263.3.peg.878).
- Glycylleucine [extracellular space] + proton [extracellular space] → Glycylleucine [cytosol] + proton [cytosol]. Transport of Glycylleucine by the Apical Pept1 Amino Acid Transporters, encoded by (556263.3.peg.109 and 556263.3.peg.111) or (556263.3.peg.1101 and 556263.3.peg.224) or 556263.3.peg.1564 or 556263.3.peg.1756 or 556263.3.peg.1825 or 556263.3.peg.675 or (556263.3.peg.77 and 556263.3.peg.793 and 556263.3.peg.81 and 556263.3.peg.968) or 556263.3.peg.79 or (556263.3.peg.874 and 556263.3.peg.875 and 556263.3.peg.878).
- ATP [cytosol] + Glycyl-L-methionine [extracellular space] + Water [cytosol] → ADP [cytosol] + Glycyl-L-methionine [cytosol] + proton [cytosol] + hydrogenphosphate [cytosol]. Glycyl-L-methionine transport via ABC system, encoded by (556263.3.peg.109 and 556263.3.peg.111) or (556263.3.peg.1101 and 556263.3.peg.224) or 556263.3.peg.1564 or 556263.3.peg.1756 or 556263.3.peg.1825 or 556263.3.peg.675 or (556263.3.peg.77 and 556263.3.peg.793 and 556263.3.peg.81 and 556263.3.peg.968) or 556263.3.peg.79 or (556263.3.peg.874 and 556263.3.peg.875 and 556263.3.peg.878).
- ATP [cytosol] + Glycylphenylalanine [extracellular space] + Water [cytosol] → ADP [cytosol] + Glycylphenylalanine [cytosol] + proton [cytosol] + hydrogenphosphate [cytosol]. Glycyl-L-phenylalanine transport via ABC system, encoded by (556263.3.peg.109 and 556263.3.peg.111) or (556263.3.peg.1101 and 556263.3.peg.224) or 556263.3.peg.1564 or 556263.3.peg.1756 or 556263.3.peg.1825 or 556263.3.peg.675 or (556263.3.peg.77 and 556263.3.peg.793 and 556263.3.peg.81 and 556263.3.peg.968) or 556263.3.peg.79 or (556263.3.peg.874 and 556263.3.peg.875 and 556263.3.peg.878).
- ATP [cytosol] + Glycylproline [extracellular space] + Water [cytosol] → ADP [cytosol] + Glycylproline [cytosol] + proton [cytosol] + hydrogenphosphate [cytosol]. Glycyl-L-proline transport via ABC system, encoded by (556263.3.peg.109 and 556263.3.peg.111) or (556263.3.peg.1101 and 556263.3.peg.224) or 556263.3.peg.1564 or 556263.3.peg.1756 or 556263.3.peg.1825 or 556263.3.peg.675 or (556263.3.peg.77 and 556263.3.peg.793 and 556263.3.peg.81 and 556263.3.peg.968) or 556263.3.peg.79 or (556263.3.peg.874 and 556263.3.peg.875 and 556263.3.peg.878).
- ATP [cytosol] + Glycyl-L-tyrosine [extracellular space] + Water [cytosol] → ADP [cytosol] + Glycyl-L-tyrosine [cytosol] + proton [cytosol] + hydrogenphosphate [cytosol]. Glycyl-L-tyrosine transport via ABC system, encoded by (556263.3.peg.109 and 556263.3.peg.111) or (556263.3.peg.1101 and 556263.3.peg.224) or 556263.3.peg.1564 or 556263.3.peg.1756 or 556263.3.peg.1825 or 556263.3.peg.675 or (556263.3.peg.77 and 556263.3.peg.793 and 556263.3.peg.81 and 556263.3.peg.968) or 556263.3.peg.79 or (556263.3.peg.874 and 556263.3.peg.875 and 556263.3.peg.878).
- Glycine [extracellular space] + Sodium [extracellular space] ⇌ Glycine [cytosol] + Sodium [cytosol]. glycine reversible transport via sodium symport, encoded by 556263.3.peg.1490.
- Water [extracellular space] ⇌ Water [cytosol]. H2O Transport via Diffusion, no gene assigned.
- Hydrogen sulfide [extracellular space] ⇌ Hydrogen sulfide [cytosol]. h2s transport (diffusion), no gene assigned.
- Hexadecanoate (n-C16:0) [extracellular space] ⇌ Hexadecanoate (n-C16:0) [cytosol]. Fatty Acid Transport via Diffusion, no gene assigned.
- ATP [cytosol] + Water [cytosol] + Hg2+ [cytosol] → ADP [cytosol] + proton [cytosol] + Hg2+ [extracellular space] + hydrogenphosphate [cytosol]. Mercury (Hg+2) ABC transporter, encoded by (556263.3.peg.46 and 556263.3.peg.833) or 556263.3.peg.538.
- proton [extracellular space] + L-histidine [extracellular space] ⇌ proton [cytosol] + L-histidine [cytosol]. L-histidine reversible transport via proton symport, no gene assigned.
- Hypoxanthine [extracellular space] → Hypoxanthine [cytosol]. Hypoxanthine transport irreversible, encoded by 556263.3.peg.293.
- ATP [cytosol] + Water [cytosol] + L-isoleucine [extracellular space] → ADP [cytosol] + proton [cytosol] + L-isoleucine [cytosol] + hydrogenphosphate [cytosol]. L-isoleucine transport via ABC system, encoded by 556263.3.peg.524 and 556263.3.peg.525 and 556263.3.peg.526 and 556263.3.peg.527 and 556263.3.peg.528.
- proton [extracellular space] + L-isoleucine [extracellular space] ⇌ proton [cytosol] + L-isoleucine [cytosol]. L-isoleucine reversible transport via proton symport, encoded by 556263.3.peg.1880 or (556263.3.peg.498 and 556263.3.peg.500).
- proton [extracellular space] + Indole [extracellular space] ⇌ proton [cytosol] + Indole [cytosol]. Indole transport via proton symport, reversible, no gene assigned.
- proton [extracellular space] + Inosine [extracellular space] ⇌ proton [cytosol] + Inosine [cytosol]. Inosine Transport in via Proton Symport, Reversible, encoded by 556263.3.peg.396.
- proton [extracellular space] + potassium [cytosol] ⇌ proton [cytosol] + potassium [extracellular space]. potassium proton antiporter, encoded by (556263.3.peg.1365 and 556263.3.peg.1366) or (556263.3.peg.706 and 556263.3.peg.707 and 556263.3.peg.708).
- ATP [cytosol] + Water [cytosol] + L-leucine [extracellular space] → ADP [cytosol] + proton [cytosol] + L-leucine [cytosol] + hydrogenphosphate [cytosol]. L-leucine transport via ABC system, encoded by 556263.3.peg.524 and 556263.3.peg.525 and 556263.3.peg.526 and 556263.3.peg.527 and 556263.3.peg.528.
- proton [extracellular space] + L-leucine [extracellular space] ⇌ proton [cytosol] + L-leucine [cytosol]. L-leucine reversible transport via proton symport, encoded by 556263.3.peg.1880 or (556263.3.peg.498 and 556263.3.peg.500).
- Maltose [extracellular space] + Phosphoenolpyruvate [cytosol] → Maltose 6-phosphate [cytosol] + pyruvate [cytosol]. maltose transport via PEP:Pyr PTS, encoded by (556263.3.peg.1451 and 556263.3.peg.1452 and 556263.3.peg.1463 and 556263.3.peg.1511 and 556263.3.peg.1633) or (556263.3.peg.1451 and 556263.3.peg.1452 and 556263.3.peg.1511).
- ATP [cytosol] + Water [cytosol] + L-methionyl-L-alanine [extracellular space] → ADP [cytosol] + proton [cytosol] + L-methionyl-L-alanine [cytosol] + hydrogenphosphate [cytosol]. L-methionyl-L-alanine transport via ABC system, encoded by (556263.3.peg.109 and 556263.3.peg.111) or (556263.3.peg.1101 and 556263.3.peg.224) or 556263.3.peg.1564 or 556263.3.peg.1756 or 556263.3.peg.1825 or 556263.3.peg.675 or (556263.3.peg.77 and 556263.3.peg.793 and 556263.3.peg.81 and 556263.3.peg.968) or 556263.3.peg.79 or (556263.3.peg.874 and 556263.3.peg.875 and 556263.3.peg.878).
- ATP [cytosol] + Water [cytosol] + D-Methionine [extracellular space] → ADP [cytosol] + proton [cytosol] + D-Methionine [cytosol] + hydrogenphosphate [cytosol]. D-methionine transport via ABC system, encoded by 556263.3.peg.314 and 556263.3.peg.315.
- ATP [cytosol] + Water [cytosol] + L-Methionine Sulfoxide [extracellular space] → ADP [cytosol] + proton [cytosol] + L-Methionine Sulfoxide [cytosol] + hydrogenphosphate [cytosol]. L-methionine S-oxide transport via ABC system, encoded by 556263.3.peg.314 and 556263.3.peg.315.
- L-Methionine Sulfoxide + Reduced thioredoxin ⇌ Water + L-methionine + Oxidized thioredoxin in the cytosol. L-methionine-S-oxide reductase, reversible, encoded by 556263.3.peg.910.
- ATP [cytosol] + Water [cytosol] + L-methionine-R-sulfoxide [extracellular space] → ADP [cytosol] + proton [cytosol] + L-methionine-R-sulfoxide [cytosol] + hydrogenphosphate [cytosol]. L-methionine R-oxide transport via ABC system, encoded by 556263.3.peg.314 and 556263.3.peg.315.
- ATP [cytosol] + Water [cytosol] + L-methionine [extracellular space] → ADP [cytosol] + proton [cytosol] + L-methionine [cytosol] + hydrogenphosphate [cytosol]. L-methionine transport via ABC system, encoded by 556263.3.peg.314 and 556263.3.peg.315.
- ATP [cytosol] + Water [cytosol] + Mn2+ [extracellular space] → ADP [cytosol] + proton [cytosol] + Mn2+ [cytosol] + hydrogenphosphate [cytosol]. manganese transport via ABC system (EC 3.6.3.35), no gene assigned.
- proton [cytosol] + Nicotinate [cytosol] ⇌ proton [extracellular space] + Nicotinate [extracellular space]. Nicotinic acid transport by proton symport reversible, no gene assigned.
- proton [extracellular space] + Sodium [cytosol] ⇌ proton [cytosol] + Sodium [extracellular space]. Sodium Proton Antiporter (H:Na Is 1:1), encoded by (556263.3.peg.1523 and 556263.3.peg.1726) or 556263.3.peg.19 or 556263.3.peg.223 or 556263.3.peg.903.
- Ammonium [extracellular space] ⇌ Ammonium [cytosol]. Transport of Ammonium ion, no gene assigned.
- O2 [extracellular space] ⇌ O2 [cytosol]. O2 Transport (Diffusion), no gene assigned.
- octadecanoate (n-C18:0) [extracellular space] ⇌ octadecanoate (n-C18:0) [cytosol]. Fatty Acid Transport via Diffusion, no gene assigned.
- ATP [cytosol] + Water [cytosol] + Lead [cytosol] → ADP [cytosol] + proton [cytosol] + Lead [extracellular space] + hydrogenphosphate [cytosol]. Lead (Pb+2) ABC transporter, encoded by (556263.3.peg.46 and 556263.3.peg.833) or 556263.3.peg.538.
- proton [extracellular space] + L-phenylalanine [extracellular space] ⇌ proton [cytosol] + L-phenylalanine [cytosol]. L-phenylalanine reversible transport via proton symport, no gene assigned.
- ATP [cytosol] + Water [cytosol] + hydrogenphosphate [extracellular space] → ADP [cytosol] + proton [cytosol] + 2 hydrogenphosphate [cytosol]. phosphate transport via ABC system (EC 3.6.3.27), encoded by 556263.3.peg.1894 and 556263.3.peg.1895 and 556263.3.peg.1896 and 556263.3.peg.1897.
- 3 Sodium [extracellular space] + hydrogenphosphate [extracellular space] → 3 Sodium [cytosol] + hydrogenphosphate [cytosol]. PIt7ir, encoded by 556263.3.peg.1409.
- Sodium [extracellular space] + (R)-Pantothenate [extracellular space] → Sodium [cytosol] + (R)-Pantothenate [cytosol]. Pantothenate sodium symporter, encoded by 556263.3.peg.1571.
- proton [cytosol] + propionate [cytosol] ⇌ proton [extracellular space] + propionate [extracellular space]. Propionate transport via proton symport reversible, no gene assigned.
- ATP [cytosol] + Water [cytosol] + L-proline [extracellular space] → ADP [cytosol] + proton [cytosol] + hydrogenphosphate [cytosol] + L-proline [cytosol]. L-proline transport via ABC system, encoded by 556263.3.peg.930 and 556263.3.peg.931.
- Sodium [extracellular space] + L-proline [extracellular space] ⇌ Sodium [cytosol] + L-proline [cytosol]. proline transporter, encoded by 556263.3.peg.245.
- ATP [cytosol] + Water [cytosol] + Putrescine [extracellular space] → ADP [cytosol] + proton [cytosol] + hydrogenphosphate [cytosol] + Putrescine [cytosol]. Putrescine-ABC transport (EC 3.6.3.31), encoded by 556263.3.peg.1110 and 556263.3.peg.1454 and 556263.3.peg.1455 and 556263.3.peg.1456.
- proton [extracellular space] + L-serine [extracellular space] ⇌ proton [cytosol] + L-serine [cytosol]. L-serine reversible transport via proton symport, no gene assigned.
- proton [extracellular space] + sulfate [extracellular space] ⇌ proton [cytosol] + sulfate [cytosol]. sulfate transport in via proton symport, no gene assigned.
- ATP [cytosol] + Water [cytosol] + Spermidine [extracellular space] → ADP [cytosol] + proton [cytosol] + hydrogenphosphate [cytosol] + Spermidine [cytosol]. spermidine transport via ABC system (EC 3.6.3.31), encoded by 556263.3.peg.1110 and 556263.3.peg.1454 and 556263.3.peg.1455 and 556263.3.peg.1456.
- proton [extracellular space] + Succinate [extracellular space] ⇌ proton [cytosol] + Succinate [cytosol]. succinate transport via proton symport, no gene assigned.
- proton [extracellular space] + Thymidine [extracellular space] ⇌ proton [cytosol] + Thymidine [cytosol]. Thymidine Transport in via Proton Symport Reversible, encoded by 556263.3.peg.396.
- ATP [cytosol] + Water [cytosol] + Thiamin [extracellular space] → ADP [cytosol] + proton [cytosol] + hydrogenphosphate [cytosol] + Thiamin [cytosol]. thiamine transport via ABC system, encoded by 556263.3.peg.943.
- proton [cytosol] + Thiamin [extracellular space] ⇌ proton [extracellular space] + Thiamin [cytosol]. Thiamine Transport in via Proton Antiport, encoded by 556263.3.peg.349.
- proton [extracellular space] + L-threonine [extracellular space] ⇌ proton [cytosol] + L-threonine [cytosol]. L-threonine reversible transport via proton symport, no gene assigned.
- proton [extracellular space] + L-tryptophan [extracellular space] ⇌ proton [cytosol] + L-tryptophan [cytosol]. L-tryptophan reversible transport via proton symport, no gene assigned.
- tetradecanoate (n-C14:0) [extracellular space] ⇌ tetradecanoate (n-C14:0) [cytosol]. Tetradecanoate (Transport), no gene assigned.
- proton [extracellular space] + L-tyrosine [extracellular space] ⇌ proton [cytosol] + L-tyrosine [cytosol]. L-tyrosine reversible transport via proton symport, no gene assigned.
- proton [extracellular space] + uracil [extracellular space] → proton [cytosol] + uracil [cytosol]. uracil transport in via proton symport, encoded by 556263.3.peg.349 or 556263.3.peg.920.
- Urea [extracellular space] ⇌ Urea [cytosol]. Urea Transport via Facilitate Diffusion, no gene assigned.
- proton [extracellular space] + Uridine [extracellular space] ⇌ proton [cytosol] + Uridine [cytosol]. Uridine Transport in via Proton Symport Reversible, encoded by 556263.3.peg.396.
- ATP [cytosol] + Water [cytosol] + L-valine [extracellular space] → ADP [cytosol] + proton [cytosol] + hydrogenphosphate [cytosol] + L-valine [cytosol]. L-valine transport via ABC system, encoded by 556263.3.peg.524 and 556263.3.peg.525 and 556263.3.peg.526 and 556263.3.peg.527 and 556263.3.peg.528.
- proton [extracellular space] + L-valine [extracellular space] ⇌ proton [cytosol] + L-valine [cytosol]. L-valine reversible transport via proton symport, encoded by 556263.3.peg.1880 or (556263.3.peg.498 and 556263.3.peg.500).
- ATP [cytosol] + Water [cytosol] + Zinc [extracellular space] → ADP [cytosol] + proton [cytosol] + hydrogenphosphate [cytosol] + Zinc [cytosol]. zinc transport via ABC system (EC 3.6.3.5), encoded by 556263.3.peg.308 and 556263.3.peg.309.
- L-glutamate(1-) [extracellular space] + Sodium [extracellular space] → L-glutamate(1-) [cytosol] + Sodium [cytosol]. Major Facilitator (Mfs) Tcdb:2.A.18.6.3, no gene assigned.
- Chloride [extracellular space] ⇌ Chloride [cytosol]. Major Facilitator(MFS) TCDB:2.A.1.14.6, no gene assigned.
- ATP [cytosol] + Cu2+ [extracellular space] + Water [cytosol] → ADP [cytosol] + Cu2+ [cytosol] + proton [cytosol] + hydrogenphosphate [cytosol]. Copper transport via ABC system (EC 3.6.3.4), encoded by (556263.3.peg.46 and 556263.3.peg.833) or 556263.3.peg.538.
- ATP [cytosol] + Cu2+ [cytosol] + Water [cytosol] → ADP [cytosol] + Cu2+ [extracellular space] + proton [cytosol] + hydrogenphosphate [cytosol]. Copper export via ATPase (EC 3.6.3, 3.6.3.4), encoded by (556263.3.peg.46 and 556263.3.peg.833) or 556263.3.peg.538.
- proton [extracellular space] + L-lysinium(1+) [extracellular space] ⇌ proton [cytosol] + L-lysinium(1+) [cytosol]. L-lysine reversible transport via proton symport, no gene assigned.
- proton [extracellular space] + L-lysinium(1+) [cytosol] → proton [cytosol] + L-lysinium(1+) [extracellular space]. L-lysine transport out via proton antiport (cytoplasm to extracellular), encoded by 556263.3.peg.1087 or 556263.3.peg.130.
- ATP [cytosol] + Water [cytosol] + magnesium [extracellular space] → ADP [cytosol] + proton [cytosol] + magnesium [cytosol] + hydrogenphosphate [cytosol]. magnesium transport via ABC system (EC 3.6.3.2), no gene assigned.
- magnesium [cytosol] ⇌ magnesium [extracellular space]. magnesium transport in/out via permease (no H+), encoded by 556263.3.peg.2034 or 556263.3.peg.247.
- ATP [cytosol] + Water [cytosol] + D-ribose [cytosol] → ADP [cytosol] + proton [cytosol] + hydrogenphosphate [cytosol] + D-ribose [extracellular space]. D-ribose transport out via ABC system, encoded by 556263.3.peg.267.
- ATP [cytosol] + Water [cytosol] + D-ribose [extracellular space] → ADP [cytosol] + proton [cytosol] + hydrogenphosphate [cytosol] + D-ribose [cytosol]. D-ribose transport via ABC system (EC 3.6.3.17), encoded by 556263.3.peg.267.

Genes: 556263.3.peg.47, 556263.3.peg.1451, 556263.3.peg.1452, 556263.3.peg.1633, 556263.3.peg.787, 556263.3.peg.396, 556263.3.peg.441, 556263.3.peg.442, 556263.3.peg.443, 556263.3.peg.109, 556263.3.peg.111, 556263.3.peg.1101, 556263.3.peg.224, 556263.3.peg.1564, 556263.3.peg.1756, 556263.3.peg.1825, 556263.3.peg.675, 556263.3.peg.77, 556263.3.peg.793, 556263.3.peg.81, 556263.3.peg.968, 556263.3.peg.79, 556263.3.peg.874, 556263.3.peg.875, 556263.3.peg.878, 556263.3.peg.349, 556263.3.peg.103, 556263.3.peg.104, 556263.3.peg.105, 556263.3.peg.106, 556263.3.peg.1225, 556263.3.peg.1233, 556263.3.peg.751, 556263.3.peg.46, 556263.3.peg.833, 556263.3.peg.538, 556263.3.peg.247, 556263.3.peg.1477, 556263.3.peg.1478, 556263.3.peg.267, 556263.3.peg.1356, 556263.3.peg.1357, 556263.3.peg.2069, 556263.3.peg.1132, 556263.3.peg.1530, 556263.3.peg.1531, 556263.3.peg.4, 556263.3.peg.5, 556263.3.peg.6, 556263.3.peg.1107, 556263.3.peg.1922, 556263.3.peg.1923, 556263.3.peg.1463, 556263.3.peg.1511, 556263.3.peg.298, 556263.3.peg.385, 556263.3.peg.1382, 556263.3.peg.1447, 556263.3.peg.1808, 556263.3.peg.930, 556263.3.peg.931, 556263.3.peg.1208, 556263.3.peg.1490, 556263.3.peg.293, 556263.3.peg.524, 556263.3.peg.525, 556263.3.peg.526, 556263.3.peg.527, 556263.3.peg.528, 556263.3.peg.1880, 556263.3.peg.498, 556263.3.peg.500, 556263.3.peg.1365, 556263.3.peg.1366, 556263.3.peg.706, 556263.3.peg.707, 556263.3.peg.708, 556263.3.peg.1087, 556263.3.peg.130, 556263.3.peg.314, 556263.3.peg.315, 556263.3.peg.910, 556263.3.peg.2034, 556263.3.peg.1523, 556263.3.peg.1726, 556263.3.peg.19, 556263.3.peg.223, 556263.3.peg.903, 556263.3.peg.1894, 556263.3.peg.1895, 556263.3.peg.1896, 556263.3.peg.1897, 556263.3.peg.1409, 556263.3.peg.1571, 556263.3.peg.245, 556263.3.peg.1110, 556263.3.peg.1454, 556263.3.peg.1455, 556263.3.peg.1456, 556263.3.peg.943, 556263.3.peg.920, 556263.3.peg.308, 556263.3.peg.309, 556263.3.peg.1481, 556263.3.peg.1966

Subsystem: Transport, extracellular